Androgen metabolism in Homo sapiens
Subsystem of blankName (saracardoso/Metabolic_Models), a genome-scale metabolic model of Homo sapiens. It holds 29 reactions and 23 genes.

reaction | equation | compartment | EC | gene rule | PMID
MAR01945 | H+ + NADPH + O2 + pregnenolone -> 17alpha-hydroxypregnenolone + H2O + NADP+ | endoplasmic reticulum | 1.14.99.9 | CYP17A1 | -
MAR01960 | 17alpha-hydroxypregnenolone + NADPH + O2 <-> acetate + dehydroepiandrosterone + H2O + NADP+ | endoplasmic reticulum | 1.14.99.- | CYP17A1 or BCO2 | 7578007, 10049998, 7578007, 10049998
MAR01968 | dehydroepiandrosterone + NAD+ -> 5-androstene-3,17-dione + H+ + NADH | endoplasmic reticulum | 1.1.1.145 | HSD3B1 or HSD3B2 | - Closed in the default model.
MAR01971 | 5-androstene-3,17-dione + H+ + NAD+ -> 4-androstene-3,17-dione + NADH | endoplasmic reticulum | 5.3.3.1 | HSD3B1 or HSD3B2 | 2243100, 9536209 Closed in the default model.
MAR01974 | 4-androstene-3,17-dione + H+ + NADPH -> NADP+ + testosterone | endoplasmic reticulum | 1.1.1.62, 1.1.1.64 | HSD17B6 or HSD17B2 or HSD17B1 or HSD17B3 or HSD17B7 or HSD17B12 or AKR1C3 or HSD17B11 or HSD17B8 | 10049998 Closed in the default model.
MAR01977 | H+ + NADPH + testosterone -> 5-alpha-dihydrotestosterone + NADP+ | endoplasmic reticulum | 1.3.1.22 | SRD5A3 or SRD5A1 or SRD5A2 | 2339109, 1944596, 9208814, 17986282, 9536209 Closed in the default model.
MAR02015 | 4-androstene-3,17-dione + H+ + NADPH <-> 5alpha-androstane-3,17-dione + NADP+ | endoplasmic reticulum | 1.3.1.22 | SRD5A3 or SRD5A1 or SRD5A2 | -
MAR02017 | 5alpha-androstane-3,17-dione + H+ + NADH -> androsterone + NAD+ | endoplasmic reticulum | 1.1.1.209, 1.1.1.213, 1.1.1.50 | AKR1C2 or AKR1C1 or AKR1C3 or AKR1C4 | - Closed in the default model.
MAR02019 | 5alpha-androstane-3,17-dione + H+ + NADPH -> androsterone + NADP+ | endoplasmic reticulum | 1.1.1.209, 1.1.1.213, 1.1.1.50 | AKR1C2 or AKR1C1 or AKR1C3 or AKR1C4 | -
MAR02020 | androsterone sulfate + H2O <-> androsterone + H+ + sulfate | cytosol | 3.1.6.2 | STS | 2969800
MAR02025 | 5-alpha-dihydrotestosterone + H+ + sulfate <-> 5alpha-dihydrotestosterone-sulfate + H2O | cytosol | 3.1.6.2 | STS | 11886493
MAR01944 | H+ + NADPH + O2 + pregnenolone -> 17alpha-hydroxypregnenolone + H2O + NADP+ | cytosol | 1.14.99.9 | CYP17A1 | 10406467
MAR01958 | 17alpha-hydroxypregnenolone + 2 H+ + 2 NADPH + O2 -> acetaldehyde + dehydroepiandrosterone + 2 H2O + 2 NADP+ | cytosol | 4.1.2.30 | CYP17A1 | 10406467, 9536209 Closed in the default model.
MAR01967 | dehydroepiandrosterone + NAD+ -> 5-androstene-3,17-dione + H+ + NADH | cytosol | 1.1.1.145 | HSD3B1 or HSD3B2 | - Closed in the default model.
MAR01970 | 5-androstene-3,17-dione + H+ + NAD+ -> 4-androstene-3,17-dione + NADH | cytosol | 5.3.3.1 | HSD3B1 or HSD3B2 | 2243100, 9536209 Closed in the default model.
MAR01973 | 4-androstene-3,17-dione + H+ + NADPH -> NADP+ + testosterone | cytosol | 1.1.1.62, 1.1.1.64 | HSD17B6 or HSD17B2 or HSD17B1 or HSD17B3 or HSD17B7 or HSD17B12 or AKR1C3 or HSD17B11 or HSD17B8 | 2197970, 8547185, 8075637, 9536209, 10049998
MAR01976 | H+ + NADPH + testosterone -> 5-alpha-dihydrotestosterone + NADP+ | cytosol | 1.3.1.22 | SRD5A3 or SRD5A1 or SRD5A2 | 2339109, 1944596, 9208814, 17986282, 9536209 Closed in the default model.
MAR01978 | 5-alpha-dihydrotestosterone + H+ + NADPH <-> 5alpha-androstane-3alpha,17beta-diol + NADP+ | cytosol | 1.1.1.50 | AKR1C4 | 11134149, 10487690
MAR02014 | 4-androstene-3,17-dione + H+ + NADPH <-> 5alpha-androstane-3,17-dione + NADP+ | cytosol | 1.3.1.3, 1.3.99.6 | AKR1D1 | -
MAR02016 | 5alpha-androstane-3,17-dione + H+ + NADH -> androsterone + NAD+ | cytosol | 1.1.1.209, 1.1.1.213, 1.1.1.50 | AKR1C2 or AKR1C1 or AKR1C3 or AKR1C4 | -
MAR02018 | 5alpha-androstane-3,17-dione + H+ + NADPH -> androsterone + NADP+ | cytosol | 1.1.1.209, 1.1.1.213, 1.1.1.50 | AKR1C2 or AKR1C1 or AKR1C3 or AKR1C4 | - Closed in the default model.
MAR01969 | dehydroepiandrosterone + PAPS -> dehydroepiandrosterone sulfate + H+ + PAP | cytosol | 2.8.2.4 | SULT1E1 | 7589785, 10049998
MAR01959 | 17alpha-hydroxypregnenolone + NADPH + O2 -> acetate + dehydroepiandrosterone + H2O + NADP+ | cytosol | 1.14.99.- | CYP17A1 or BCO2 | 7578007, 10049998, 7578007, 10049998
MAR01962 | 17alpha-hydroxypregnenolone + PAPS -> 17alpha-hydroxypregnenolone sulfate + H+ + PAP | cytosol | 2.8.2.2 | SULT2B1 | 1606923, 10049998
MAR01963 | 17alpha-hydroxypregnenolone sulfate + H2O -> 17alpha-hydroxypregnenolone + H+ + sulfate | cytosol | 3.1.6.2 | STS | 1606923, 10049998 Closed in the default model.
MAR01982 | 17alpha-hydroxypregnenolone + NAD+ -> H+ + NADH + pregn-5-ene-3,20-dione-17-ol | cytosol | 1.1.1.145 | HSD3B1 or HSD3B2 | 2243100, 2770297, 1944309, 12832414 Closed in the default model.
MAR01983 | pregn-5-ene-3,20-dione-17-ol -> 17alpha-hydroxyprogesterone | cytosol | 5.3.3.1 | HSD3B1 or HSD3B2 | 2243100 Closed in the default model.
MAR01952 | PAPS + pregnenolone -> H+ + PAP + pregnenolone sulfate | cytosol | 2.8.2.2 | SULT2B1 | -
MAR01953 | H2O + pregnenolone sulfate -> H+ + pregnenolone + sulfate | cytosol | 3.1.6.2 | STS | 10049998, 1606923 Closed in the default model.